# Cardiolipin Biosynthesis CL(18:0/20:2(11Z,14Z)/20:3(11Z,14Z,17Z)/20:2(11Z,14Z)) (SMP0651007)

Organism: Rattus norvegicus
Category: Metabolite Pathway / Metabolic
Propagated by homology from SMP0213100

## Summary
Cardiolipin (CL) is an important component of the inner mitochondrial membrane where it constitutes about 20% of the total lipid composition. It is essential for the optimal function of numerous enzymes that are involved in mitochondrial energy metabolism (Wikipedia). Cardiolipin biosynthesis occurs mainly in the mitochondria, but there also exists an alternative synthesis route for CDP-diacylglycerol that takes place in the endoplasmic reticulum. This second route may supplement this pathway. All membrane-localized enzymes are coloured dark green in the image. First, dihydroxyacetone phosphate (or glycerone phosphate) from glycolysis is used by the cytosolic enzyme glycerol-3-phosphate dehydrogenase [NAD(+)] to synthesize sn-glycerol 3-phosphate. Second, the mitochondrial outer membrane enzyme glycerol-3-phosphate acyltransferase esterifies an acyl-group to the sn-1 position of sn-glycerol 3-phosphate to form 1-acyl-sn-glycerol 3-phosphate (lysophosphatidic acid or LPA). Third, the enzyme 1-acyl-sn-glycerol-3-phosphate acyltransferase converts LPA into phosphatidic acid (PA or 1,2-diacyl-sn-glycerol 3-phosphate) by esterifying an acyl-group to the sn-2 position of the glycerol backbone. PA is then transferred to the inner mitochondrial membrane to continue cardiolipin synthesis. Fourth, magnesium-dependent phosphatidate cytidylyltransferase catalyzes the conversion of PA into CDP-diacylglycerol. Fifth, CDP-diacylglycerol--glycerol-3-phosphate 3-phosphatidyltransferase synthesizes phosphatidylglycerophosphate (PGP). Sixth, phosphatidylglycerophosphatase and protein-tyrosine phosphatase dephosphorylates PGP to form phosphatidylglycerol (PG). Last, cardiolipin synthase catalyzes the synthesis of cardiolipin by transferring a phosphatidyl group from a second CDP-diacylglycerol to PG. It requires a divalent metal cation cofactor.

## References
PMID 15057822, PMID 22673903, PMID 15489334, PMID 15632090